326523.5 (emmamglass/ProbioticsAndWomensHealth): Thiamine metabolism
Organism: Neisseria zoodegmatis
8 reactions and 8 genes.
The model file names no subsystems; reactions are grouped by the subsystem or pathway that their identifiers have in BiGG, VMH, KEGG or MetaCyc, so a group may be only a fragment of its pathway.
Identifiers like nzo:SAMEA4504057_0391 are KEGG genes, often of other species, which seem to stand in for this genome's matching genes.

reaction | equation | compartment | EC | gene rule | PMID
1-Deoxy-D-Xylulose-5-Phosphate Synthase | Pyruvate + H+ + Glyceraldehyde3-phosphate → CO2 + 1-deoxy-D-xylulose5-phosphate | cytosol | 2.2.1.7 | nzo:SAMEA4504057_0391 | -
glycine oxidase | Glycine → Iminoglycine + 2 H+ | cytosol | 1.4.3.19 | nzo:SAMEA4504057_0040 | -
Hydroxymethylpyrimidine Kinase (Phosphorylating) | Toxopyrimidine + ATP ⇌ ADP + H+ + 4-Amino-5-phosphomethyl-2-methylpyrimidine | cytosol | 2.7.1.49 | nzo:SAMEA4504057_1731 | -
Hydroxymethylpyrimidine Phosphokinase | 4-Amino-5-phosphomethyl-2-methylpyrimidine + ATP ⇌ ADP + 4-Amino-2-methyl-5-diphosphomethylpyrimidine | cytosol | 2.7.4.7 | nzo:SAMEA4504057_1731 | -
Tmp-Ppase | 4-Methyl-5--2-phosphoethyl-thiazole + 4-Amino-2-methyl-5-diphosphomethylpyrimidine + H+ ⇌ PPi + Thiamine phosphate | cytosol | 2.5.1.3 | nzo:SAMEA4504057_2222 | -
Rxnqt-4191.D | Thiamine phosphate + H2O → Thiamin + Phosphate + H+ | cytosol | 3.1.3.-, 3.1.3.100, 3.1.3.2 | fmo:C4N19_10930 or psuu:Psuf_007680 or nzo:SAMEA4504057_0338 | -
Thiamin Diphosphate Phosphohydrolase | TPP + H2O ⇌ Phosphate + H+ + Thiamine phosphate | cytosol | 3.6.1.15 | fmo:C4N19_10930 or psuu:Psuf_007680 or nzo:SAMEA4504057_0338 | -
ATP:thiamin-phosphate phosphotransferase | ATP + Thiamine phosphate → ADP + TPP | cytosol | 2.7.4.16 | nzo:SAMEA4504057_0687 | -